1196172.3 (emmamglass/PATHGENN): Biotin metabolism
Organism: Listeria monocytogenes serotype 4b str. 02-1289
3 reactions and 3 genes.
The model file names no subsystems; reactions are grouped by the subsystem or pathway that their identifiers have in BiGG, VMH, KEGG or MetaCyc, so a group may be only a fragment of its pathway.
Gene identifiers with a prefix, such as sgl:SG1466, appear to be sequence matches in KEGG and can belong to other species.

reaction | equation | compartment | EC | gene rule | PMID
7,8-Diaminononanoate:carbon-dioxide cyclo-ligase | 7-8-Diaminononanoate + ATP + CO2 → Dethiobiotin + ADP + Phosphate + 3 H+ | cytosol | 6.3.3.3 | sgl:SG1466 | -
Biotin:CoA ligase (AMP-forming) | BIOT + ATP → Biotinyl-5-AMP + PPi | cytosol | 6.2.1.11, 6.3.4.10, 6.3.4.11 | wci:WS105_0555 or lmf:LMOf2365_1933 | -
Biotinyl-5'-AMP:apo-[carboxylase] ligase (AMP-forming) | Apo-[carboxylase] + Biotinyl-5-AMP ⇌ AMP + 2 H+ + Holo-[carboxylase] | cytosol | 6.3.4.10, 6.3.4.11, 6.3.4.15 | wci:WS105_0555 or lmf:LMOf2365_1933 | -